Path2Models BMID000000141985: Lipoic acid metabolism
Organism: Actinobacillus pleuropneumoniae serotype 3 (strain JL03)
4 reactions and 2 genes.
The model assigns no subsystems; reactions are grouped by the KEGG pathway of their KEGG reaction, so a group may be only a fragment of its pathway. Arrows are two-way because the pipeline did not curate directions.

reaction | equation | compartment | EC | gene rule | PMID
MNXR60506_i: protein N6-(octanoyl)lysine:sulfur sulfurtransferase | 2 5'-deoxyadenosine + 2 L-methionine zwitterion + a [lipoyl-carrier protein] N6-lipoyl-L-lysine ⇌ 2 S-adenosyl-L-methionine + Protein N6-(octanoyl)lysine + 2 a sulfur acceptor | intracellular | 2.8.1.8 | APJL_1626 | -
MNXR48828_i: octanoyl-[acp]:protein N6-octanoyltransferase | apoprotein + octanoyl-[acyl-carrier protein] ⇌ Protein N6-(octanoyl)lysine + holo-[acyl-carrier protein] | intracellular | 2.3.1.181 | APJL_1627 | -
MNXR60508_i: lipoyl-[acp]:protein N6-lipoyltransferase | holo-[acyl-carrier protein] + a [lipoyl-carrier protein] N6-lipoyl-L-lysine ⇌ Lipoyl-[acp] + apoprotein | intracellular | 2.3.1.181 | APJL_1627 | -
MNXR60507_i: octanoyl-[acp]:sulfur sulfurtransferase | 2 5'-deoxyadenosine + 2 L-methionine zwitterion + Lipoyl-[acp] ⇌ 2 S-adenosyl-L-methionine + 2 a sulfur acceptor + octanoyl-[acyl-carrier protein] | intracellular | 2.8.1.8 | APJL_1626 | -

Genes: APJL_1626, APJL_1627